Fructose and mannose metabolism in Campylobacter rectus
Subsystem of 203.100 (emmamglass/PATHGENN), a genome-scale metabolic model of Campylobacter rectus. It holds 9 reactions and 10 genes.
The model file names no subsystems; reactions are grouped by the subsystem or pathway that their identifiers have in BiGG, VMH, KEGG or MetaCyc, so a group may be only a fragment of its pathway.
Gene identifiers with a prefix, such as bfx:BC359_15440, appear to be sequence matches in KEGG and can belong to other species.

1. Mannose-1-Phosphate Guanylyltransferase (rxn33633_c), EC 2.7.7.13
   D-Mannose1-phosphate + GTP → GDP-mannose + PPi  (cytosol)
   Genes: bfx:BC359_15440 or crx:CRECT_0852

2. GDP-D-mannose 4,6-dehydratase (rxn38114_c), EC 4.2.1.47
   GDP-mannose → H2O + GDP-4-dehydro-D-rhamnose  (cytosol)
   Genes: crx:CRECT_0859

3. GDP-6-deoxy-D-talose:NADP+ 4-oxidoreductase (rxn02439_c), EC 1.1.1.135
   GDP-6-deoxy-D-talose + NADP ⇌ GDP-4-dehydro-D-rhamnose + NADPH + H+  (cytosol)
   Genes: crx:CRECT_0860

4. GDP-6-deoxy-D-talose:NAD+ 4-oxidoreductase (rxn02437_c), EC 1.1.1.135
   GDP-6-deoxy-D-talose + NAD ⇌ NADH + H+ + GDP-4-dehydro-D-rhamnose  (cytosol)
   Genes: crx:CRECT_0860

5. D-Mannose 6-phosphate 1,6-phosphomutase (rxn32754_c), EC 5.4.2.8
   D-Mannose1-phosphate ⇌ D-mannose-6-phosphate  (cytosol)
   Genes: crx:CRECT_0851

6. D-Allose-6-Phosphate Aldose-Ketose-Isomerase (rxn08113_c), EC 5.3.1.-
   D-Allose 6-phosphate ⇌ Allulose 6-phosphate  (cytosol)
   Genes: crx:CRECT_1550 or pcay:FRD00_24375

7. L-Fuculose-1-Phosphate Lactaldehyde-Lyase (rxn31851_c), EC 4.1.2.17
   L-Fuculose1-phosphate ⇌ L-Lactaldehyde + Glycerone-phosphate  (cytosol)
   Genes: crx:CRECT_0990

8. D-Fructose 1-phosphate D-glyceraldehyde-3-phosphate-lyase (rxn38459_c), EC 4.1.2.13
   D-fructose-1-phosphate ⇌ D-Glyceraldehyde + Glycerone-phosphate  (cytosol)
   Genes: crx:CRECT_0938

9. Protein-N(pai)-phosphohistidine:sugar N(pai)-phosphotransferase (rxn06348_c), EC 2.7.1.69
   D-Fructose + Protein N-pros-phosphohistidine ⇌ Protein histidine + D-fructose-1-phosphate  (cytosol)
   Genes: crx:CRECT_1700

Genes: bfx:BC359_15440, crx:CRECT_0852, crx:CRECT_0851, crx:CRECT_1550, pcay:FRD00_24375, crx:CRECT_0860, crx:CRECT_0990, crx:CRECT_0938, crx:CRECT_0859, crx:CRECT_1700